Methionine Metabolism in Saccharomyces cerevisiae S288C
Subsystem of The Consensus Genome-Scale Metabolic Model of Yeast (kaistsystemsbiology/MEResource), a genome-scale metabolic model of Saccharomyces cerevisiae S288C. It holds 17 reactions and 17 genes.
The model file names no subsystems; reactions are grouped by the subsystem or pathway that their identifiers have in BiGG, VMH, KEGG or MetaCyc, so a group may be only a fragment of its pathway.

1. homoserine O-trans-acetylase, EC 2.3.1.31
   acetyl-CoA + L-homoserine => CoA + O-acetyl-L-homoserine  (cytoplasm)
   Genes: MET2
   Evidence: PMID 16232856
   KEGG R01776; MetaNetX MNXR100736

2. cystathionine gamma-synthase, EC 2.5.1.48
   L-cysteine + O-acetyl-L-homoserine => acetate + H+ + L-cystathionine  (cytoplasm)
   Genes: STR2
   Evidence: PMID 10821189
   KEGG R03217; MetaNetX MNXR95637

3. cystathionine b-lyase, EC 4.4.1.8
   H2O + L-cystathionine => ammonium + L-homocysteine + pyruvate  (cytoplasm)
   Genes: IRC7 or STR3
   Evidence: PMID 10922376
   KEGG R01286; MetaNetX MNXR96469

4. 5-methyltetrahydropteroyltriglutamate-homocysteine S-methyltransferase, EC 2.1.1.14
   5-methyltetrahydropteroyltri-L-glutamic acid + L-homocysteine => L-methionine + tetrahydropteroyltri-L-glutamic acid  (cytoplasm)
   Genes: MET6
   Evidence: PMID 3542720
   KEGG R04405; MetaNetX MNXR101555

5. methionine adenosyltransferase, EC 2.5.1.6
   ATP + H2O + L-methionine => diphosphate + phosphate + S-adenosyl-L-methionine  (cytoplasm)
   Genes: SAM2 or SAM1
   Evidence: PMID 194884
   KEGG R00177; MetaNetX MNXR101407

6. diphthine synthase, EC 2.1.1.314
   2-(3-amino-3-carboxypropyl)-L-histidine + S-adenosyl-L-methionine => 2-[3-carboxy-3-(methylammonio)propyl]-L-histidine + H+ + S-adenosyl-L-homocysteine  (cytoplasm)
   Genes: DPH5
   Evidence: PMID 1508200
   KEGG R04481; MetaNetX MNXR108915

7. adenosylhomocysteinase, EC 3.3.1.1
   H2O + S-adenosyl-L-homocysteine => adenosine + L-homocysteine  (cytoplasm)
   Genes: SAH1
   Evidence: PMID 15556636
   KEGG R00192; MetaNetX MNXR95492

8. cystathionine beta-synthase, EC 4.2.1.22
   L-homocysteine + L-serine => H2O + L-cystathionine  (cytoplasm)
   Genes: CYS4
   Evidence: PMID 10766767
   KEGG R01290; MetaNetX MNXR97019

9. cystathionine g-lyase, EC 4.4.1.1
   H2O + L-cystathionine => 2-oxobutanoate + ammonium + L-cysteine  (cytoplasm)
   Genes: CYS3
   Evidence: PMID 1577698
   KEGG R01001; MetaNetX MNXR97012

10. O-succinylhomoserine lyase (L-cysteine), EC 4.4.1.1
   L-cysteine + O-succinyl-L-homoserine <=> H+ + L-cystathionine + succinate  (cytoplasm)
   Genes: HSU1 or YML082W or CYS3
   Evidence: PMID 8511969
   KEGG R03260; MetaNetX MNXR104380

11. O4-succinyl-L-homoserine:hydrogen sulfide S-(3-amino-3-carboxypropyl)transferase; O-succinyl-L-homoserine succinate-lyase (adding hydrogen sulfide), EC 2.5.1.-, 2.5.1.48
   hydrogen sulfide + O-succinyl-L-homoserine <=> L-homocysteine + succinate  (cytoplasm)
   Genes: STR2 or HSU1 or YML082W
   KEGG R01288; MetaNetX MNXR104382

12. homocysteine S-methyltransferase, EC 2.1.1.10
   L-homocysteine + S-adenosyl-L-methionine => H+ + L-methionine + S-adenosyl-L-homocysteine  (cytoplasm)
   Genes: MHT1 or SAM4
   Evidence: PMID 11013242
   KEGG R00650; MetaNetX MNXR100577

13. L-methionine:oxidized-thioredoxin S-oxidoreductase, EC 1.8.4.14
   H2O + L-methionine + TRX1 disulphide <=> H+ + TRX1 + L-Methionine S-oxide  (cytoplasm)
   Genes: YKL069W
   KEGG R02025; MetaNetX MNXR101484

14. methionine synthase, EC 2.1.1.14
   5-methyltetrahydrofolate + L-homocysteine => L-methionine + THF  (cytoplasm)
   Genes: MET6
   Evidence: PMID 16083849
   KEGG R00946; MetaNetX MNXR101481

15. O-acetylhomoserine (thiol)-lyase, EC 2.5.1.47, 2.5.1.49
   methanethiol + O-acetyl-L-homoserine => acetate + H+ + L-methionine  (cytoplasm)
   Genes: MET17
   Evidence: PMID 15042590
   KEGG R00651; MetaNetX MNXR95634

16. O-acetylhomoserine (thiol)-lyase, EC 2.5.1.47, 2.5.1.49
   hydrogen sulfide + O-acetyl-L-homoserine => acetate + L-homocysteine  (cytoplasm)
   Genes: MET17
   Evidence: PMID 15042590
   KEGG R01287; MetaNetX MNXR95631

17. O-Succinyl-L-homoserine succinate-lyase (deaminating; 2-oxobutanoate-forming), EC 2.5.1.48
   H2O + O-succinyl-L-homoserine => 2-oxobutanoate + ammonium + H+ + succinate  (cytoplasm)
   Genes: HSU1 or YML082W
   KEGG R00999; MetaNetX MNXR104384